Primary bile acid biosynthesis in Lactobacillus kefiranofaciens subsp. kefirgranum DSM 10550 = JCM 8572
Subsystem of Lactobacillus kefiranofaciens subsp. kefirgranum DSM 10550 = JCM 8572 (Tjmoutinho/Lactobacillus), a genome-scale metabolic model of Lactobacillus kefiranofaciens subsp. kefirgranum DSM 10550 = JCM 8572. It holds 6 reactions and 2 genes.
The model file names no subsystems; reactions are grouped by the subsystem or pathway that their identifiers have in BiGG, VMH, KEGG or MetaCyc, so a group may be only a fragment of its pathway.

reaction | equation | compartment | EC | gene rule | PMID
chenodeoxycholoyltaurine amidohydrolase | H2O + Taurochenodeoxycholate ⇌ Taurine + Chenodiol | cytosol | 3.5.1.24, 3.5.1.74 | 1423828_._4_._peg_._883 | -
Taurocholate amidohydrolase | H2O + Taurocholate ⇌ Taurine + Cholate | cytosol | 3.5.1.24 | 1423828_._4_._peg_._883 | -
Glycocholate amidohydrolase | H2O + Glycocholate ⇌ Glycine + Cholate | cytosol | 3.5.1.24 | 1423828_._4_._peg_._883 | -
Glycochenodeoxycholate amidohydrolase | H2O + Glycochenodeoxycholate ⇌ Glycine + Chenodiol | cytosol | 3.5.1.24 | 1423828_._4_._peg_._883 | -
3alpha,7alpha,12alpha-trihydroxy-5beta-cholanoyl-CoA:propanoyl-CoA C-acyltransferase | Propionyl-CoA + Choloyl-CoA ⇌ CoA + 3alpha,7alpha,12alpha-Trihydroxy-5beta-24-oxocholestanoyl-CoA | cytosol | 2.3.1.176 | 1423828_._4_._peg_._1752 | -
Propanoyl-CoA:acetyl-CoA C-acyltransferase | Propionyl-CoA + Chenodeoxycholoyl-CoA ⇌ CoA + 3alpha,7alpha-Dihydroxy-5beta-24-oxocholestanoyl-CoA | cytosol | 2.3.1.176 | 1423828_._4_._peg_._1752 | -

Genes: 1423828_._4_._peg_._883, 1423828_._4_._peg_._1752